One subsystem of Lactobacillus acidophilus La-14 (Tjmoutinho/Lactobacillus), a genome-scale metabolic model of Lactobacillus acidophilus: 3 reactions and 1 gene.
The model file names no subsystems; reactions are grouped by the subsystem or pathway that their identifiers have in BiGG, VMH, KEGG or MetaCyc, so a group may be only a fragment of its pathway.

1. rxn07875, EC 1.2.1.-, 1.2.1.86
   H2O + NAD + Geranial ⇌ NADH + 2 H+ + Geranic acid  (cytosol)
   Genes: 1314884_._3_._peg_._826

2. rxn07876, EC 1.2.1.-
   H2O + NAD + (R)-(+)-Citronellal ⇌ NADH + 2 H+ + Citronellate  (cytosol)
   Genes: 1314884_._3_._peg_._826

3. rxn07885, EC 1.2.1.-
   H2O + NAD + (S)-(-)-Citronellal ⇌ NADH + 2 H+ + Citronellate  (cytosol)
   Genes: 1314884_._3_._peg_._826

Subsystem: Geraniol degradation